One subsystem of KBase model GCF_000016985.1, a genome-scale metabolic model of Alkaliphilus metalliredigens QYMF: 19 reactions and 8 genes.
The model file names no subsystems; reactions are grouped by the subsystem or pathway that their identifiers have in BiGG, VMH, KEGG or MetaCyc, so a group may be only a fragment of its pathway.

- ATP + H2CO3 + Holo-[carboxylase] <=> ADP + Phosphate + H+ + Carboxybiotin-carboxyl-carrier protein in the cytosol. biotin-carboxyl-carrier-protein:carbon-dioxide ligase (ADP-forming) (EC 6.3.4.14), encoded by AMET_RS22665.
- CoA + H+ + hexadecanoyl-acp <=> Palmitoyl-CoA + ACP in the cytosol. [Acyl-carrier-protein] acetyltransferase, encoded by AMET_RS13610.
- H+ + Malonyl-CoA + ACP <=> CoA + Malonyl-acyl-carrierprotein- in the cytosol. Malonyl-CoA:[acyl-carrier-protein] S-malonyltransferase (EC 2.3.1.39, 2.3.1.85, 2.3.1.86), encoded by AMET_RS13610.
- Butyryl-ACP + Malonyl-acyl-carrierprotein- => CO2 + 3-Oxohexanoyl-[acp] + ACP in the cytosol. butyryl-[acyl-carrier protein]:malonyl-[acyl-carrier-protein] C-acyltransferase (decarboxylating) (EC 2.3.1.179, 2.3.1.180, 2.3.1.41), encoded by AMET_RS13595 and AMET_RS13620.
- NADP + D-3-Hydroxyhexanoyl-[acp] <=> NADPH + 3-Oxohexanoyl-[acp] in the cytosol. (3R)-3-Hydroxyhexanoyl-[acyl-carrier-protein]:NADP+ oxidoreductase (EC 1.1.1.100, 2.3.1.85, 2.3.1.86), encoded by AMET_RS23140 and AMET_RS13605.
- Acetyl-CoA + ACP <=> CoA + Acetyl-ACP in the cytosol. acetyl-CoA:[acyl-carrier-protein] S-acetyltransferase (EC 2.3.1.179, 2.3.1.180, 2.3.1.38), encoded by AMET_RS13595 and AMET_RS13620.
- Malonyl-acyl-carrierprotein- + Acetyl-ACP => CO2 + Acetoacetyl-ACP + ACP in the cytosol. Acyl-[acyl-carrier-protein]:malonyl-[acyl-carrier-protein] C-acyltransferase (decarboxylating) (EC 2.3.1.179, 2.3.1.180, 2.3.1.41), encoded by AMET_RS13595 and AMET_RS13620.
- NADP + (R)-3-Hydroxybutanoyl-[acyl-carrier protein] <=> NADPH + Acetoacetyl-ACP in the cytosol. (3R)-3-Hydroxybutanoyl-[acyl-carrier protein]:NADP+ oxidoreductase (EC 1.1.1.100, 2.3.1.85, 2.3.1.86), encoded by AMET_RS23140 and AMET_RS13605.
- H+ + Hexanoyl-ACP + Malonyl-acyl-carrierprotein- => CO2 + 3-oxooctanoyl-acp + ACP in the cytosol. hexanoyl-[acyl-carrier protein]:malonyl-[acyl-carrier-protein] C-acyltransferase (decarboxylating) (EC 2.3.1.179, 2.3.1.180, 2.3.1.41), encoded by AMET_RS13595 and AMET_RS13620.
- NADP + (R)-3-Hydroxyoctanoyl-[acyl-carrier protein] <=> NADPH + H+ + 3-oxooctanoyl-acp in the cytosol. (3R)-3-Hydroxyoctanoyl-[acyl-carrier-protein]:NADP+ oxidoreductase (EC 1.1.1.100, 2.3.1.85, 2.3.1.86), encoded by AMET_RS23140 and AMET_RS13605.
- Decanoyl-ACP + Malonyl-acyl-carrierprotein- => CO2 + 3-oxododecanoyl-acp + ACP in the cytosol. Decanoyl-[acyl-carrier protein]:malonyl-[acyl-carrier-protein] C-acyltransferase (decarboxylating) (EC 2.3.1.179, 2.3.1.180, 2.3.1.41), encoded by AMET_RS13595 and AMET_RS13620.
- NADP + D-3-Hydroxydodecanoyl-[acp] <=> NADPH + 3-oxododecanoyl-acp in the cytosol. (3R)-3-Hydroxydodecanoyl-[acyl-carrier-protein]:NADP+ oxidoreductase (EC 1.1.1.100, 2.3.1.85, 2.3.1.86), encoded by AMET_RS23140 and AMET_RS13605.
- Dodecanoyl-ACP + Malonyl-acyl-carrierprotein- => CO2 + 3-oxotetradecanoyl-acp + ACP in the cytosol. dodecanoyl-[acyl-carrier-protein]:malonyl-[acyl-carrier-protein] C-acyltransferase (decarboxylating) (EC 2.3.1.179, 2.3.1.180, 2.3.1.41), encoded by AMET_RS13595 and AMET_RS13620.
- NADP + HMA <=> NADPH + 3-oxotetradecanoyl-acp in the cytosol. (3R)-3-Hydroxytetradecanoyl-[acyl-carrier-protein]:NADP+ oxidoreductase (EC 1.1.1.100, 2.3.1.85, 2.3.1.86), encoded by AMET_RS23140 and AMET_RS13605.
- Myristoyl-ACP + Malonyl-acyl-carrierprotein- => CO2 + 3-oxohexadecanoyl-acp + ACP in the cytosol. Tetradecanoyl-[acyl-carrier protein]:malonyl-[acyl-carrier-protein] C-acyltransferase (decarboxylating) (EC 2.3.1.179, 2.3.1.180, 2.3.1.41), encoded by AMET_RS13595 and AMET_RS13620.
- NADP + R-3-hydroxypalmitoyl-acyl-carrierprotein- <=> NADPH + 3-oxohexadecanoyl-acp in the cytosol. (3R)-3-Hydroxypalmitoyl-[acyl-carrier-protein]:NADP+ oxidoreductase (EC 1.1.1.100, 2.3.1.85, 2.3.1.86), encoded by AMET_RS23140 and AMET_RS13605.
- Octanoyl-ACP + Malonyl-acyl-carrierprotein- => CO2 + 3-oxodecanoyl-acp + ACP in the cytosol. Octanoyl-[acyl-carrier protein]:malonyl-[acyl-carrier-protein] C-acyltransferase (decarboxylating) (EC 2.3.1.179, 2.3.1.180, 2.3.1.41), encoded by AMET_RS13595 and AMET_RS13620.
- NADP + (R)-3-Hydroxydecanoyl-[acyl-carrier protein] <=> NADPH + H+ + 3-oxodecanoyl-acp in the cytosol. (3R)-3-Hydroxydecanoyl-[acyl-carrier-protein]:NADP+ oxidoreductase (EC 1.1.1.100, 2.3.1.85, 2.3.1.86), encoded by AMET_RS23140 and AMET_RS13605.
- ATP + Acetyl-CoA + H2CO3 <=> ADP + Phosphate + H+ + Malonyl-CoA in the cytosol. Acetyl-CoA:carbon-dioxide ligase (ADP-forming) (EC 6.4.1.2), encoded by AMET_RS15850 and AMET_RS22675.

Subsystem: Fatty acid biosynthesis